Oxidative phosphorylation in Leuconostoc mesenteroides subsp. mesenteroides ATCC 8293
Subsystem of Koduru2022 - Leuconostoc mesenteroides subsp. mesenteroides ATCC 8293 (saranicolesousa/Project), a genome-scale metabolic model of Leuconostoc mesenteroides subsp. mesenteroides ATCC 8293. It holds 6 reactions and 17 genes.

reaction | equation | compartment | EC | gene rule | PMID
cytochrome bd-type quinol oxidase, subunit 1 | Oxygen + 2 Ubiquinol-8 => 2 H2O + 2 Ubiquinone-8 | cytoplasm | 1.10.3.11 | LEUM_RS02740 | - Closed in the default model.
Quinone reductase | H+ + NADPH + Ubiquinone-8 => NADP+ + Ubiquinol-8 | cytoplasm | 1.6.5.5 | LEUM_RS04625 or LEUM_RS05805 | - Closed in the default model.
nucleoside-triphosphatase (ATP) | ATP + H2O => ADP + H+ + Phosphate | cytoplasm | 3.6.1.15 | LEUM_RS02320 or LEUM_RS06120 or LEUM_RS09390 | -
ATP phosphohydrolase | ADP [cytoplasm] + 4 H+ [extracellular] + Phosphate [cytoplasm] <=> ATP [cytoplasm] + H2O [cytoplasm] + 3 H+ [cytoplasm] | several | 3.6.3.14 | LEUM_RS09095 and atpD and LEUM_RS09105 and atpA and atpH and atpF and atpE and atpB | -
NADH dehydrogenase (methylmenaquinone7 & no proton) | H+ + Menaquinone 7 + NADH => Menaquinol 7 + NAD+ | cytoplasm | 1.6.5.3 | LEUM_RS01080 or LEUM_RS10065 | -
menaquinol oxidase (7:1 protons) | 2 H+ [cytoplasm] + Menaquinol 7 [cytoplasm] + 0.5 Oxygen [cytoplasm] => H2O [cytoplasm] + 2 H+ [extracellular] + Menaquinone 7 [cytoplasm] | several | 1.10.3.11 | cydB and LEUM_RS02740 | -

Genes: LEUM_RS02740, LEUM_RS04625, LEUM_RS05805, LEUM_RS01080, LEUM_RS10065, LEUM_RS02320, LEUM_RS06120, LEUM_RS09390, LEUM_RS09095, atpD, LEUM_RS09105, atpA, atpH, atpF, atpE, atpB, cydB